One subsystem of output_orthofinder_from_ec042 (PaulineGHG/aucomana), a genome-scale metabolic model of an organism or community that the file does not name: 6 reactions and 5 genes.

1. anaerobic ribonucleoside-triphosphate reductase
   formate + CTP + H+ → dCTP + CO2 + H2O  (cytosol)
   Genes: UTI89_C4842

2. deoxycytidine triphosphate deaminase
   H+ + dCTP + H2O → ammonium + dUTP  (cytosol)
   Genes: UTI89_C2341

3. deoxyuridine 5'-triphosphate nucleotidohydrolase
   dUTP + H2O → H+ + dUMP + diphosphate  (cytosol)
   Genes: UTI89_C4184

4. thymidylate synthase
   a 5,10-methylenetetrahydrofolate + dUMP → dTMP + a 7,8-dihydrofolate  (cytosol)
   Genes: UTI89_C3229

5. Thymidylate kinase
   ATP + dTMP → ADP + dTDP  (cytosol)
   Genes: UTI89_C1225

6. anaerobic ribonucleoside-triphosphate reductase
   formate + UTP + H+ → dUTP + CO2 + H2O  (cytosol)
   Genes: UTI89_C4842

Subsystem: pyrimidine deoxyribonucleotides de novo biosynthesis II